L-lysine biosynthesis III in an organism or community that the file does not name
Subsystem of BY (cumbof/muODE), a genome-scale metabolic model of an organism or community that the file does not name. It holds 8 reactions and 7 genes.

reaction | equation | compartment | EC | gene rule | PMID
meso-2,6-diaminoheptanedioate carboxy-lyase (L-lysine-forming) | H+ + meso-2,6-Diaminopimelate => CO2 + L-Lysine | cytosol | 4.1.1.20 | CM170637_1_3328 | -
ATP:L-aspartate 4-phosphotransferase | ATP + L-Aspartate <=> ADP + 4-Phospho-L-aspartate | cytosol | 2.7.2.4 | CM170637_1_1905 or CM170637_1_3327 | -
L-Aspartate-4-semialdehyde:NADP+ oxidoreductase (phosphorylating) | Phosphate + NADP + L-Aspartate4-semialdehyde <=> H+ + NADPH + 4-Phospho-L-aspartate | cytosol | 1.2.1.11 | CM170637_1_551 | -
L-Aspartate-4-semialdehyde hydro-lyase (adding pyruvate and cyclizing) | Pyruvate + L-Aspartate4-semialdehyde => H2O + H+ + (2S,4S)-4-Hydroxy-2,3,4,5-tetrahydrodipicolinate | cytosol | 4.3.3.7 | CM170637_1_3616 | -
2,3,4,5-Tetrahydrodipicolinate:NAD+ oxidoreductase | H+ + NADH + (2S,4S)-4-Hydroxy-2,3,4,5-tetrahydrodipicolinate => H2O + NAD + tetrahydrodipicolinate | cytosol | 1.17.1.8 | CM170637_1_844 | -
2,3,4,5-Tetrahydrodipicolinate:NADP+ oxidoreductase | H+ + NADPH + (2S,4S)-4-Hydroxy-2,3,4,5-tetrahydrodipicolinate => H2O + NADP + tetrahydrodipicolinate | cytosol | 1.17.1.8 | CM170637_1_844 | -
meso-2,6-diaminoheptanedioate:NADP+ oxidoreductase (deaminating) | H2O + NADP + meso-2,6-Diaminopimelate <=> H+ + NADPH + NH3 + L-2-Amino-6-oxopimelate | cytosol | 1.4.1.16 | CM170637_1_4845 | -
rxn03012 | L-2-Amino-6-oxopimelate => H2O + H+ + tetrahydrodipicolinate | cytosol | 3.5.99.- | - | -